GCA_000011065.1 (dienerlab/2026_strain_course): N-acetyl-D-galactosamine degradation
Organism: an organism or community that the file does not name
3 reactions and 6 genes.

reaction | equation | compartment | EC | gene rule | PMID
N-Acetyl-D-glucosamine-6-phosphate amidohydrolase | H2O + N-Acetyl-D-glucosamine 6-phosphate → Acetate + D-Glucosamine phosphate | cytosol | 3.5.1.25 | AE015928_1_3681 or AE015928_1_693 or AE015928_1_694 | -
N-Acetyl-D-galactosamine 6-phosphate amidohydrolase | H2O + N-Acetyl-D-galactosamine 6-phosphate ⇌ Acetate + D-Galactosamine 6-phosphate | cytosol | 3.5.1.25 | AE015928_1_3681 or AE015928_1_693 or AE015928_1_694 | -
ATP:D-tagatose-6-phosphate 1-phosphotransferase | ATP + D-Tagatose 6-phosphate → H+ + ADP + D-Tagatose 1,6-biphosphate | cytosol | 2.7.1.11 | AE015928_1_1135 or AE015928_1_2118 or AE015928_1_3441 | -